Murein Recycling in an organism or community that the file does not name
Subsystem of SRR9274739.asm1 (Gibbons-Lab/2021_microbiome_course_data), a genome-scale metabolic model of an organism or community that the file does not name. It holds 32 reactions and 17 genes.
The model file names no subsystems; reactions are grouped by the subsystem or pathway that their identifiers have in BiGG, VMH, KEGG or MetaCyc, so a group may be only a fragment of its pathway.

- D-Alanyl-D-alanine + H2O -> 2 D-Alanine in the cytosol. D-alanine-D-alanine dipeptidase (EC 3.4.13.22), encoded by k141_1_83.
- L-alanine-L-glutamate + H2O -> L-Alanine + L-Glutamate in the cytosol. L-alanyl-gamma-L-glutamate peptidase (EC 3.4.13.18), encoded by k141_128_2 or k141_27_90.
- H2O + Two disacharide linked murein units, pentapeptide crosslinked tetrapeptide (A2pm->D-ala) (middle of chain) -> Two linked disacharide pentapeptide and tetrapeptide murein units (uncrosslinked, middle of chain) in the periplasm. Murein D,D-endopeptidase (murein5px4p) (periplasm), encoded by k141_0_4 or k141_128_19.
- H2O + Three disacharide linked murein units (tetrapeptide crosslinked tetrapeptide (A2pm->D-ala) & tetrapeptide corsslinked tetrapeptide (A2pm->D-ala)) (middle of chain) -> Three disacharide linked murein units (tetrapeptide crosslinked tetrapeptide (A2pm->D-ala), one uncrosslinked tetrapaptide) (middle of chain) in the periplasm. Murein D,D-endopeptidase (murein4px4px4p) (periplasm), encoded by k141_0_4 or k141_128_19.
- Three disacharide linked murein units (tetrapeptide crosslinked tetrapeptide (A2pm->D-ala), one uncrosslinked tetrapaptide) (middle of chain) -> N-Acetyl-D-glucosamine(anhydrous)N-Acetylmuramyl-tetrapeptide + Two disacharide linked murein units, tetrapeptide corsslinked tetrapeptide (A2pm->D-ala) (middle of chain) in the periplasm. Murein lytic transglycosylase (murein4px4p4p) (periplasm), encoded by k141_120_13 or k141_128_16 or k141_5_219 or k141_88_58.
- N-Acetyl-D-glucosamine(anhydrous)N-Acetylmuramyl-tetrapeptide + H2O -> L-alanine-D-glutamate-meso-2,6-diaminoheptanedioate-D-alanine + N-Acetyl-D-glucosamine(anhydrous)N-Acetylmuramic acid in the periplasm. N-Acetyl-D-glucosamine(anhydrous)N-Acetylmuramyl-tetrapeptide amidase (periplasm), encoded by k141_78_28.
- L-alanine-D-glutamate-meso-2,6-diaminoheptanedioate-D-alanine + H2O -> L-alanine-D-glutamate-meso-2,6-diaminoheptanedioate + D-Alanine in the periplasm. Tetrapeptide L,D-carboxypeptidase (periplasm), encoded by k141_0_4.
- L-alanine-D-glutamate-meso-2,6-diaminoheptanedioate [periplasm] + ATP [cytosol] + H2O [cytosol] -> L-alanine-D-glutamate-meso-2,6-diaminoheptanedioate [cytosol] + ADP [cytosol] + H+ [cytosol] + Phosphate [cytosol]. Tripeptide (LalaDgluMdap) transport via ABC system (periplasm), encoded by k141_33_24.
- L-alanine-D-glutamate-meso-2,6-diaminoheptanedioate + ATP + UDP-N-acetylmuramate -> ADP + H+ + Phosphate + UDP-N-acetylmuramoyl-L-alanyl-D-gamma-glutamyl-meso-2,6-diaminopimelate in the cytosol. UDP-N-acetylmuramate:L-alanyl-gamma-D-glutamyl-meso-diaminopimelate ligase, encoded by k141_42_6.
- L-alanine-D-glutamate-meso-2,6-diaminoheptanedioate-D-alanine [periplasm] + ATP [cytosol] + H2O [cytosol] -> L-alanine-D-glutamate-meso-2,6-diaminoheptanedioate-D-alanine [cytosol] + ADP [cytosol] + H+ [cytosol] + Phosphate [cytosol]. Tetrapeptide (LalaDgluMdapDala) transport via ABC system (periplasm), encoded by k141_33_24.
- L-alanine-D-glutamate-meso-2,6-diaminoheptanedioate-D-alanine + ATP + UDP-N-acetylmuramate -> ADP + H+ + Phosphate + UDP-N-acetylmuramoyl-L-alanyl-D-gamma-glutamyl-meso-2,6-diaminopimelate-D-alanine in the cytosol. UDP-N-acetylmuramate:L-alanyl-gamma-D-glutamyl-meso-diaminopimelate-D-alanine ligase, encoded by k141_42_6.
- H2O + UDP-N-acetylmuramoyl-L-alanyl-D-gamma-glutamyl-meso-2,6-diaminopimelate-D-alanine -> D-Alanine + UDP-N-acetylmuramoyl-L-alanyl-D-gamma-glutamyl-meso-2,6-diaminopimelate in the cytosol. UDP-N-acetylmuramoyl-L-alanyl-D-gamma-glutamyl-meso-2,6-diaminopimelate-D-alanine L,D-carboxypeptidase, no gene assigned.
- N-Acetyl-D-glucosamine(anhydrous)N-Acetylmuramic acid [periplasm] + H+ [periplasm] -> N-Acetyl-D-glucosamine(anhydrous)N-Acetylmuramic acid [cytosol] + H+ [cytosol]. GlcNAc-anhMurNAc transport in via proton symport (periplasm), encoded by k141_67_41.
- N-Acetyl-D-glucosamine(anhydrous)N-Acetylmuramic acid + H2O -> N-Acetyl-D-glucosamine + 1,6-anhydrous-N-Acetylmuramate in the cytosol. N-Acetyl-D-glucosamine(anhydrous)N-Acetylmuramyl beta -1,4-N-acetylglucosaminidase, no gene assigned.
- N-Acetyl-D-glucosamine + ATP -> N-Acetyl-D-glucosamine 6-phosphate + ADP + H+ in the cytosol. N-acetylglucosamine kinase (EC 2.7.1.59), no gene assigned.
- 1,6-anhydrous-N-Acetylmuramate + ATP + H2O -> N-acetylmuramate 6-phosphate + ADP + H+ in the cytosol. 1,6-anhydrous-N-Acetylmuramate kinase, no gene assigned.
- N-Acetyl-D-glucosamine(anhydrous)N-Acetylmuramyl-tetrapeptide + H2O -> D-Alanine + N-Acetyl-D-glucosamine(anhydrous)N-Acetylmuramyl-tripeptide in the periplasm. N-Acetyl-D-glucosamine(anhydrous)N-Acetylmuramyl-tetrapeptide L,D-carboxypeptidase (periplasmic), encoded by k141_0_4.
- N-Acetyl-D-glucosamine(anhydrous)N-Acetylmuramyl-tripeptide + H2O -> L-alanine-D-glutamate-meso-2,6-diaminoheptanedioate + N-Acetyl-D-glucosamine(anhydrous)N-Acetylmuramic acid in the periplasm. N-Acetyl-D-glucosamine(anhydrous)N-Acetylmuramyl-tripeptide amidase (periplasm), encoded by k141_78_28.
- N-Acetyl-D-glucosamine(anhydrous)N-Acetylmuramyl-tripeptide [periplasm] + H+ [periplasm] -> N-Acetyl-D-glucosamine(anhydrous)N-Acetylmuramyl-tripeptide [cytosol] + H+ [cytosol]. GlcNAc-anhMurNAc tripeptide transport in via proton symport (periplasm), encoded by k141_67_41.
- N-Acetyl-D-glucosamine(anhydrous)N-Acetylmuramyl-tripeptide + H2O -> L-alanine-D-glutamate-meso-2,6-diaminoheptanedioate + N-Acetyl-D-glucosamine(anhydrous)N-Acetylmuramic acid in the cytosol. N-Acetyl-D-glucosamine(anhydrous)N-Acetylmuramyl-tripeptide amidase, encoded by k141_78_28.
- N-Acetyl-D-glucosamine(anhydrous)N-Acetylmuramyl-tripeptide + H2O -> N-Acetyl-D-glucosamine + 1,6-anhydrous-N-Acetylmuramyl-tripeptide in the cytosol. N-Acetyl-D-glucosamine(anhydrous)N-Acetylmuramyl-tripeptide beta -1,4-N-acetylglucosaminidase, no gene assigned.
- 1,6-anhydrous-N-Acetylmuramyl-tripeptide + H2O -> L-alanine-D-glutamate-meso-2,6-diaminoheptanedioate + 1,6-anhydrous-N-Acetylmuramate in the cytosol. Anhydrous-N-Acetylmuramyl-tripeptide amidase, encoded by k141_78_28.
- N-Acetyl-D-glucosamine(anhydrous)N-Acetylmuramyl-tetrapeptide [periplasm] + H+ [periplasm] -> N-Acetyl-D-glucosamine(anhydrous)N-Acetylmuramyl-tetrapeptide [cytosol] + H+ [cytosol]. GlcNAc-anhMurNAc tetrapeptide transport in via proton symport (periplasm), encoded by k141_67_41.
- N-Acetyl-D-glucosamine(anhydrous)N-Acetylmuramyl-tetrapeptide + H2O -> L-alanine-D-glutamate-meso-2,6-diaminoheptanedioate-D-alanine + N-Acetyl-D-glucosamine(anhydrous)N-Acetylmuramic acid in the cytosol. N-Acetyl-D-glucosamine(anhydrous)N-Acetylmuramyl-tetrapeptide amidase, encoded by k141_78_28.
- N-Acetyl-D-glucosamine(anhydrous)N-Acetylmuramyl-tetrapeptide + H2O -> N-Acetyl-D-glucosamine + 1,6-anhydrous-N-Acetylmuramyl-tetrapeptide in the cytosol. N-Acetyl-D-glucosamine(anhydrous)N-Acetylmuramyl-tetrapeptide beta -1,4-N-acetylglucosaminidase, no gene assigned.
- 1,6-anhydrous-N-Acetylmuramyl-tetrapeptide + H2O -> L-alanine-D-glutamate-meso-2,6-diaminoheptanedioate-D-alanine + 1,6-anhydrous-N-Acetylmuramate in the cytosol. Anhydrous-N-Acetylmuramyl-tetrapeptide amidase, encoded by k141_78_28.
- H2O + Two disacharide linked murein units, tetrapeptide corsslinked tetrapeptide (A2pm->D-ala) (middle of chain) -> Two linked disacharide tetrapeptide murein units (uncrosslinked, middle of chain) in the periplasm. Murein D,D-endopeptidase (murein4px4p) (periplasm), encoded by k141_0_4 or k141_128_19.
- Two linked disacharide tetrapeptide murein units (uncrosslinked, middle of chain) -> 2 N-Acetyl-D-glucosamine(anhydrous)N-Acetylmuramyl-tetrapeptide in the periplasm. Murein lytic transglycosylase (murein4p4p) (periplasm), encoded by k141_120_13 or k141_128_16 or k141_5_219 or k141_88_58.
- H2O + Two disacharide linked murein units, tripeptide crosslinked tripeptide (A2pm->A2pm) (middle of chain) -> Two linked disacharide tripeptide murein units (uncrosslinked, middle of chain) in the periplasm. Murein L,D-endopeptidase (murein3px3p) (periplasm), encoded by k141_11_8 or k141_128_19 or k141_165_9 or k141_35_61 or k141_68_10.
- Two linked disacharide tripeptide murein units (uncrosslinked, middle of chain) -> 2 N-Acetyl-D-glucosamine(anhydrous)N-Acetylmuramyl-tripeptide in the periplasm. Murein lytic transglycosylase (murein3p3p) (periplasm), encoded by k141_120_13 or k141_128_16 or k141_5_219 or k141_88_58.
- H2O + Two disacharide linked murein units, pentapeptide corsslinked tripeptide (A2pm->A2pm) (middle of chain) -> Two linked disacharide pentapeptide and tripeptide murein units (uncrosslinked, middle of chain) in the periplasm. Murein L,D-endopeptidase (murein5px3p) (periplasm), encoded by k141_11_8 or k141_128_19 or k141_165_9 or k141_35_61 or k141_68_10.
- Two linked disacharide tetrapeptide and tripeptide murein units (uncrosslinked, middle of chain) -> N-Acetyl-D-glucosamine(anhydrous)N-Acetylmuramyl-tripeptide + N-Acetyl-D-glucosamine(anhydrous)N-Acetylmuramyl-tetrapeptide in the periplasm. Murein lytic transglycosylase (murein4p3p) (periplasm), encoded by k141_120_13 or k141_128_16 or k141_5_219 or k141_88_58.

Genes: k141_33_24, k141_0_4, k141_78_28, k141_67_41, k141_1_83, k141_128_2, k141_27_90, k141_128_19, k141_11_8, k141_165_9, k141_35_61, k141_68_10, k141_120_13, k141_128_16, k141_5_219, k141_88_58, k141_42_6